dTDP-L-rhamnose biosynthesis in Arabidopsis thaliana
Subsystem of ArabidopsisJuvenileLeafModel (emilpaulitz/PCM), a genome-scale metabolic model of Arabidopsis thaliana. It holds 4 reactions and 1 gene.

reaction | equation | compartment | EC | gene rule | PMID
dTDP-glucose 4,6-dehydratase | dTDP-D-glucose <-> dTDP-4-dehydro-6-deoxy-D-glucose + H2O | cytoplasm | 4.2.1.46 | - | -
RXN-5461 | dTDP-4-dehydro-6-deoxy-D-glucose + NADPH + H+ <-> NADP+ + dTDP-alpha-L-rhamnose | cytoplasm | - | NRS/ER [AT1G63000] | -
dTDP-glucose 4,6-dehydratase | dTDP-D-glucose <-> dTDP-4-dehydro-6-deoxy-D-glucose + H2O | mitochondrion | 4.2.1.46 | - | -
dTDP-glucose 4,6-dehydratase | dTDP-D-glucose <-> H2O + dTDP-4-dehydro-6-deoxy-D-glucose | plastid | 4.2.1.46 | - | -